Starch and sucrose metabolism - Francisella tularensis subsp. holarctica FTT_1
KEGG pathway ftc00500
Organism: Francisella tularensis subsp. holarctica FTT_1 (Prokaryotes > Bacteria > other Gammaproteobacteria > Francisella)
Genes are placed on KEGG's reference pathway by orthology. The organism may not use every step.
Class: Metabolism > Carbohydrate metabolism

## Glycogen biosynthesis, glucose-1P => glycogen/starch (module M00854, complete in this genome)
1. D-Glucose 1-phosphate => UDP-glucose. UTP + D-Glucose 1-phosphate <=> Diphosphate + UDP-glucose (R00289, EC 2.7.7.9). Catalysed by UTP--glucose-1-phosphate uridylyltransferase: galU (DA46_1410).
2. UDP-glucose => Amylose. Reaction R00292. No gene is listed for this step.
3. From the substrate of step 1: D-Glucose 1-phosphate => ADP-glucose. ATP + D-Glucose 1-phosphate <=> Diphosphate + ADP-glucose (R00948, EC 2.7.7.27). Catalysed by glucose-1-phosphate adenylyltransferase: glgC (DA46_210).
4. ADP-glucose => Amylose. ADP-glucose + Amylose <=> ADP + Amylose (R02421, EC 2.4.1.21). Catalysed by starch synthase: glgA (DA46_209).
5. Amylose <=> Starch (R02110, EC 2.4.1.18). Catalysed by 1,4-alpha-glucan branching enzyme: glgB (DA46_212).

## Glycogen degradation, glycogen => glucose-6P (module M00855, complete in this genome)
1. Starch => D-Glucose 1-phosphate. Starch + Orthophosphate <=> Amylose + D-Glucose 1-phosphate (R02111, EC 2.4.1.1). Catalysed by glycogen phosphorylase: glgP (DA46_208); 4-alpha-glucanotransferase: malQ (DA46_207); pullulanase: pulA (DA46_213).
2. D-Glucose 1-phosphate <=> D-Glucose 6-phosphate (R08639, EC 5.4.2.2). Catalysed by phosphoglucomutase: DA46_211.

## Further reactions
  D-Glucose => D-Glucose 6-phosphate. ATP + D-Glucose <=> ADP + D-Glucose 6-phosphate (R00299, EC 2.7.1.2). Catalysed by glucokinase: glk (DA46_302); glucokinase: DA46_1221, DA46_1496.
  alpha,alpha-Trehalose => D-Glucose. alpha,alpha-Trehalose + H2O <=> 2 D-Glucose (R00010, EC 3.2.1.28). Catalysed by alpha,alpha-trehalase: DA46_1639.
  D-Glucose 6-phosphate <=> D-Fructose 6-phosphate (R00771, EC 5.3.1.9). Catalysed by glucose-6-phosphate isomerase: pgi (DA46_1276).
  Maltose => D-Glucose + Amylose. Amylose + n D-Glucose <=> n Maltose (R05196, EC 2.4.1.25). Catalysed by 4-alpha-glucanotransferase: malQ.
  Sucrose => D-Glucose + D-Fructose. Sucrose + H2O <=> D-Fructose + D-Glucose (R00801, EC 3.2.1.26). Catalysed by beta-fructofuranosidase: DA46_685.
  D-Fructose => D-Fructose 6-phosphate. ATP + D-Fructose <=> ADP + D-Fructose 6-phosphate (R00760, EC 2.7.1.4). Catalysed by fructokinase: DA46_1259.
  Sucrose 6-phosphate => D-Fructose + D-Glucose 6-phosphate. Sucrose 6-phosphate + H2O <=> D-Fructose + D-Glucose 6-phosphate (R03921, EC 3.2.1.26). Catalysed by beta-fructofuranosidase: DA46_685.

## Modules complete in this genome
  Glycogen degradation, glycogen => glucose-6P (M00855)
  Glycogen biosynthesis, glucose-1P => glycogen/starch (M00854)
